Cysteine and methionine metabolism - Arthrobacter sp. UKPF54-2
KEGG pathway artu00270
Organism: Arthrobacter sp. UKPF54-2 (Prokaryotes > Bacteria > Actinomycetota > Arthrobacter)
The steps and any description are KEGG's general ones. This genome's genes are matched to them by orthology.
Only part of this genome's gene assignments is listed here.
Class: Metabolism > Amino acid metabolism

## Reactions
* 4-Phospho-L-aspartate => L-Aspartate 4-semialdehyde. L-Aspartate 4-semialdehyde + Orthophosphate + NADP+ <=> 4-Phospho-L-aspartate + NADPH + H+ (R02291, EC 1.2.1.11). Catalysed by aspartate-semialdehyde dehydrogenase: asd (E7Y32_09010).
* L-Homoserine <=> O-Succinyl-L-homoserine. Succinyl-CoA + L-Homoserine <=> CoA + O-Succinyl-L-homoserine (R01777, EC 2.3.1.46). Catalysed by homoserine O-acetyltransferase/O-succinyltransferase: E7Y32_00300.
* O-Succinyl-L-homoserine => L-Cystathionine. O-Succinyl-L-homoserine + L-Cysteine <=> L-Cystathionine + Succinate (R03260, EC 2.5.1.48). Catalysed by cystathionine gamma-synthase: E7Y32_02770.
* L-Homocysteine => L-Methionine. 5-Methyltetrahydropteroyltri-L-glutamate + L-Homocysteine <=> Tetrahydropteroyltri-L-glutamate + L-Methionine (R04405, EC 2.1.1.14). Catalysed by 5-methyltetrahydropteroyltriglutamate--homocysteine methyltransferase: metE (E7Y32_12400).
* S-Adenosyl-L-methionine => S-Adenosyl-L-homocysteine. S-Adenosyl-L-methionine + DNA cytosine <=> S-Adenosyl-L-homocysteine + 5-Methylcytosine in DNA (R04858, EC 2.1.1.37). Catalysed by DNA (cytosine-5)-methyltransferase 1: dcm (E7Y32_01590).
* L-Serine <=> O-Acetyl-L-serine. L-Serine + Acetyl-CoA <=> O-Acetyl-L-serine + CoA (R00586, EC 2.3.1.30). Catalysed by serine O-acetyltransferase: cysE (E7Y32_12030).
* L-Homoserine => O-Acetyl-L-homoserine. Acetyl-CoA + L-Homoserine <=> CoA + O-Acetyl-L-homoserine (R01776, EC 2.3.1.31). Catalysed by homoserine O-acetyltransferase/O-succinyltransferase: E7Y32_00300.
* O-Acetyl-L-homoserine => L-Homocysteine. O-Acetyl-L-homoserine + Thiosulfate + Thioredoxin + H+ <=> L-Homocysteine + Sulfite + Thioredoxin disulfide + Acetate (R02026). Catalysed by cystathionine gamma-synthase: E7Y32_02770.
* O-Acetyl-L-homoserine => L-Cystathionine. O-Acetyl-L-homoserine + L-Cysteine <=> L-Cystathionine + Acetate (R03217, EC 2.5.1.48). Catalysed by cystathionine gamma-synthase: E7Y32_02770.
* O-Succinyl-L-homoserine => 2-Oxobutanoate. O-Succinyl-L-homoserine + H2O <=> 2-Oxobutanoate + Succinate + Ammonia (R00999, EC 2.5.1.48). Catalysed by cystathionine gamma-synthase: E7Y32_02770.
* O-Succinyl-L-homoserine => L-Homocysteine. O-Succinyl-L-homoserine + Hydrogen sulfide <=> L-Homocysteine + Succinate (R01288, EC 2.5.1.48). Catalysed by cystathionine gamma-synthase: E7Y32_02770.
* 3-Sulfino-L-alanine => 3-Sulfinylpyruvate. 3-Sulfino-L-alanine + 2-Oxoglutarate <=> 3-Sulfinylpyruvate + L-Glutamate (R02619, EC 2.6.1.1). Catalysed by aspartate aminotransferase: E7Y32_16035.
* L-Cysteine <=> Mercaptopyruvate. L-Cysteine + 2-Oxoglutarate <=> Mercaptopyruvate + Glutamate (R00896, EC 2.6.1.1). Catalysed by aspartate aminotransferase: E7Y32_16035.
* L-Cysteate <=> 3-Sulfopyruvate. L-Cysteate + 2-Oxoglutarate <=> 3-Sulfopyruvate + L-Glutamate (R02433, EC 2.6.1.1). Catalysed by aspartate aminotransferase: E7Y32_16035.
* 3-Phosphonooxypyruvate <=> 3-Phospho-D-glycerate. 3-Phospho-D-glycerate + NAD+ <=> 3-Phosphonooxypyruvate + NADH + H+ (R01513, EC 1.1.1.95). Catalysed by D-3-phosphoglycerate dehydrogenase / 2-oxoglutarate reductase: E7Y32_11620.

## Modules complete in this genome
* Cysteine biosynthesis, serine => cysteine (M00021)
